Biosynthesis of secondary metabolites - Microlunatus sp. Gsoil 973 (part 2 of 3)
KEGG pathway micg01110
Organism: Microlunatus sp. Gsoil 973 (Prokaryotes > Bacteria > Actinomycetota > Microlunatus)
Derived from the reference map by orthology, which does not show that the pathway is active here.

[Menaquinone biosynthesis, chorismate (+ polyprenyl-PP) => menaquinol (module M00116, partly present)]
6. 2-Succinylbenzoyl-CoA <=> 1,4-Dihydroxy-2-naphthoyl-CoA. 2-Succinylbenzoyl-CoA <=> 1,4-Dihydroxy-2-naphthoyl-CoA + H2O (R07263, EC 4.1.3.36). Catalysed by naphthoate synthase: GJV80_16035.
7. 1,4-Dihydroxy-2-naphthoyl-CoA <=> 1,4-Dihydroxy-2-naphthoate. Reaction R07262. No gene is listed for this step.
8. 1,4-Dihydroxy-2-naphthoate + all-trans-Polyprenyl diphosphate <=> Demethylmenaquinol. all-trans-Polyprenyl diphosphate + 1,4-Dihydroxy-2-naphthoate <=> Demethylmenaquinol + Diphosphate + CO2 (R10757, EC 2.5.1.74). Catalysed by 1,4-dihydroxy-2-naphthoate polyprenyltransferase: GJV80_20685.
9. Demethylmenaquinol <=> Menaquinol. Demethylmenaquinol + S-Adenosyl-L-methionine <=> Menaquinol + S-Adenosyl-L-homocysteine (R09736, EC 2.1.1.163). Catalysed by demethylmenaquinone methyltransferase / 2-methoxy-6-polyprenyl-1,4-benzoquinol methylase: ubiE (GJV80_15200).

[Siroheme biosynthesis, glutamyl-tRNA => siroheme (module M00846, partly present)]
1. L-Glutamyl-tRNA(Glu) <=> (S)-4-Amino-5-oxopentanoate. Reaction R04109 (GJV80_14420), as in step 2 of module M00121.
2. (S)-4-Amino-5-oxopentanoate <=> 5-Aminolevulinate. Reaction R02272 (hemL), as in step 3 of module M00121.
3. 5-Aminolevulinate <=> Porphobilinogen. Reaction R00036. No gene is listed for this step.
4. Porphobilinogen <=> Hydroxymethylbilane. Reaction R00084 (hemC), as in step 5 of module M00121.
5. Hydroxymethylbilane <=> Uroporphyrinogen III. Reaction R03165 (GJV80_19775, GJV80_14410), as in step 6 of module M00121.
6. Uroporphyrinogen III <=> Precorrin 2. 2 S-Adenosyl-L-methionine + Uroporphyrinogen III <=> 2 S-Adenosyl-L-homocysteine + Precorrin 2 (R03194, EC 2.1.1.107). Catalysed by uroporphyrin-III C-methyltransferase: cobA (GJV80_19590); uroporphyrinogen III methyltransferase / synthase: GJV80_14410.
7. Precorrin 2 <=> Sirohydrochlorin. Precorrin 2 + NAD+ <=> Sirohydrochlorin + NADH + H+ (R03947, EC 1.3.1.76). Catalysed by precorrin-2 dehydrogenase: GJV80_03425.
8. Sirohydrochlorin <=> Siroheme. Reaction R02864. No gene is listed for this step.

[Glyoxylate cycle (module M00012, partly present)]
1. Acetyl-CoA + Oxaloacetate <=> Citrate. Citrate + CoA <=> Acetyl-CoA + H2O + Oxaloacetate (R00351, EC 2.3.3.1). Catalysed by citrate synthase: GJV80_22200, GJV80_22205, GJV80_22325.
2. Citrate <=> cis-Aconitate. Citrate <=> cis-Aconitate + H2O (R01325, EC 4.2.1.3). Catalysed by aconitate hydratase A / 2-methylisocitrate dehydratase: acnA (GJV80_08930).
3. cis-Aconitate <=> Isocitrate. Isocitrate <=> cis-Aconitate + H2O (R01900, EC 4.2.1.3). Catalysed by aconitate hydratase A / 2-methylisocitrate dehydratase: acnA.
4. Isocitrate <=> Glyoxylate. Reaction R00479. No gene is listed for this step.
5. Acetyl-CoA + Glyoxylate <=> (S)-Malate. (S)-Malate + CoA <=> Acetyl-CoA + H2O + Glyoxylate (R00472, EC 2.3.3.9). Catalysed by malate synthase: GJV80_17725.
6. (S)-Malate <=> Oxaloacetate. (S)-Malate + NAD+ <=> Oxaloacetate + NADH + H+ (R00342, EC 1.1.1.37). Catalysed by malate dehydrogenase: GJV80_22655.

[Ornithine-ammonia cycle (module M00978, partly present)]
1. Ammonia <=> L-Glutamine. ATP + L-Glutamate + Ammonia <=> ADP + Orthophosphate + L-Glutamine (R00253, EC 6.3.1.2). Catalysed by glutamine synthetase: GJV80_04485, glnA (GJV80_11865), GJV80_11945, GJV80_23000.
2. L-Glutamine <=> Carbamoyl phosphate. 2 ATP + L-Glutamine + HCO3- + H2O <=> 2 ADP + Orthophosphate + L-Glutamate + Carbamoyl phosphate (R00575, EC 6.3.5.5). Catalysed by carbamoyl-phosphate synthase large subunit: carB (GJV80_07805); carbamoyl-phosphate synthase small subunit: carA (GJV80_07810).
3. Carbamoyl phosphate <=> L-Citrulline. Carbamoyl phosphate + L-Ornithine <=> Orthophosphate + L-Citrulline (R01398, EC 2.1.3.3). Catalysed by ornithine carbamoyltransferase: argF (GJV80_10545).
4. L-Citrulline <=> N-(L-Arginino)succinate. ATP + L-Citrulline + L-Aspartate <=> AMP + Diphosphate + N-(L-Arginino)succinate (R01954, EC 6.3.4.5). Catalysed by argininosuccinate synthase: argG (GJV80_07685).
5. N-(L-Arginino)succinate <=> L-Arginine. N-(L-Arginino)succinate <=> Fumarate + L-Arginine (R01086, EC 4.3.2.1). Catalysed by argininosuccinate lyase: argH (GJV80_10535).
6. L-Arginine <=> CO2 + Ammonia. Reaction R13308. No gene is listed for this step.

[Shikimate pathway, phosphoenolpyruvate + erythrose-4P => chorismate (module M00022, partly present)]
1. Phosphoenolpyruvate + D-Erythrose 4-phosphate <=> 2-Dehydro-3-deoxy-D-arabino-heptonate 7-phosphate. Phosphoenolpyruvate + D-Erythrose 4-phosphate + H2O <=> 2-Dehydro-3-deoxy-D-arabino-heptonate 7-phosphate + Orthophosphate (R01826, EC 2.5.1.54). Catalysed by 3-deoxy-7-phosphoheptulonate synthase: GJV80_02650, GJV80_07435.
2. 2-Dehydro-3-deoxy-D-arabino-heptonate 7-phosphate <=> 3-Dehydroquinate. Reaction R03083. No gene is listed for this step.
3. 3-Dehydroquinate <=> 3-Dehydroshikimate. 3-Dehydroquinate <=> 3-Dehydroshikimate + H2O (R03084, EC 4.2.1.10). Catalysed by 3-dehydroquinate dehydratase II: aroQ (GJV80_00235).
4. 3-Dehydroshikimate <=> Shikimate. Reaction R02413. No gene is listed for this step.
5. Shikimate <=> Shikimate 3-phosphate. Reaction R02412. No gene is listed for this step.
6. Shikimate 3-phosphate <=> 5-O-(1-Carboxyvinyl)-3-phosphoshikimate. Phosphoenolpyruvate + Shikimate 3-phosphate <=> Orthophosphate + 5-O-(1-Carboxyvinyl)-3-phosphoshikimate (R03460, EC 2.5.1.19). Catalysed by 3-phosphoshikimate 1-carboxyvinyltransferase: aroA (GJV80_05035).
7. 5-O-(1-Carboxyvinyl)-3-phosphoshikimate <=> Chorismate. 5-O-(1-Carboxyvinyl)-3-phosphoshikimate <=> Chorismate + Orthophosphate (R01714, EC 4.2.3.5). Catalysed by chorismate synthase: aroC (GJV80_07855).

[Trehalose biosynthesis, D-glucose-1P => trehalose (module M00565, partly present)]
1. D-Glucose 1-phosphate <=> ADP-glucose. ATP + D-Glucose 1-phosphate <=> Diphosphate + ADP-glucose (R00948, EC 2.7.7.27). Catalysed by glucose-1-phosphate adenylyltransferase: glgC (GJV80_12165).
2. ADP-glucose <=> Amylose. Reaction R02421. No gene is listed for this step.
3. Amylose <=> Starch (R02110, EC 2.4.1.18). Catalysed by 1,4-alpha-glucan branching enzyme: glgB (GJV80_05570).
4. Starch <=> Maltodextrin. Reaction R11261. No gene is listed for this step.
5. Maltodextrin <=> 1-alpha-D-[(1->4)-alpha-D-Glucosyl](n-1)-alpha-D-glucopyranoside (R01824, EC 5.4.99.15). Catalysed by (1->4)-alpha-D-glucan 1-alpha-D-glucosylmutase: treY (GJV80_21920).
6. 1-alpha-D-[(1->4)-alpha-D-Glucosyl](n-1)-alpha-D-glucopyranoside <=> alpha,alpha-Trehalose. 1-alpha-D-[(1->4)-alpha-D-Glucosyl](n-1)-alpha-D-glucopyranoside + H2O <=> alpha,alpha-Trehalose + Maltodextrin (R11256, EC 3.2.1.141). Catalysed by maltooligosyltrehalose trehalohydrolase: treZ (GJV80_21710).

[Phenylalanine biosynthesis, chorismate => phenylpyruvate => phenylalanine (module M00024, partly present)]
1. Chorismate <=> Prephenate (R01715, EC 5.4.99.5). Catalysed by chorismate mutase: GJV80_22525.
2. Prephenate <=> Phenylpyruvate. Prephenate <=> Phenylpyruvate + H2O + CO2 (R01373, EC 4.2.1.51). Catalysed by prephenate dehydratase: pheA (GJV80_16340).
3. Phenylpyruvate <=> L-Phenylalanine. L-Phenylalanine + 2-Oxoglutarate <=> Phenylpyruvate + L-Glutamate (R00694, EC 2.6.1.9). Catalysed by histidinol-phosphate aminotransferase: GJV80_05840, hisC.

[Further reactions]
3-Oxo-OPC8-CoA <=> OPC6-CoA. OPC6-CoA + Acetyl-CoA <=> CoA + 3-Oxo-OPC8-CoA (R07891, EC 2.3.1.16). Catalysed by acetyl-CoA acyltransferase: GJV80_08860, GJV80_16535.
3-Oxo-OPC6-CoA <=> OPC4-CoA. OPC4-CoA + Acetyl-CoA <=> CoA + 3-Oxo-OPC6-CoA (R07895, EC 2.3.1.16). Catalysed by acetyl-CoA acyltransferase: GJV80_08860, GJV80_16535.
3-Oxo-OPC4-CoA <=> (+)-7-Isojasmonic acid CoA. (+)-7-Isojasmonic acid CoA + Acetyl-CoA <=> CoA + 3-Oxo-OPC4-CoA (R07899, EC 2.3.1.16). Catalysed by acetyl-CoA acyltransferase: GJV80_08860, GJV80_16535.
Acetyl-CoA <=> Acetoacetyl-CoA. 2 Acetyl-CoA <=> CoA + Acetoacetyl-CoA (R00238, EC 2.3.1.16, 2.3.1.9). Catalysed by acetyl-CoA C-acetyltransferase: GJV80_05515; acetyl-CoA acyltransferase: GJV80_08860, GJV80_16535.
2-Methoxy-6-all-trans-polyprenyl-1,4-benzoquinol <=> 5-Methoxy-2-methyl-3-(all-trans-polyprenyl)benzene-1,4-diol. S-Adenosyl-L-methionine + 2-Methoxy-6-all-trans-polyprenyl-1,4-benzoquinol <=> S-Adenosyl-L-homocysteine + 5-Methoxy-2-methyl-3-(all-trans-polyprenyl)benzene-1,4-diol (R09737, EC 2.1.1.201). Catalysed by demethylmenaquinone methyltransferase / 2-methoxy-6-polyprenyl-1,4-benzoquinol methylase: ubiE.
D-Fructose 6-phosphate <=> D-Mannose 6-phosphate. D-Mannose 6-phosphate <=> D-Fructose 6-phosphate (R00772, EC 5.3.1.8). Catalysed by mannose-6-phosphate isomerase: GJV80_10950, manA (GJV80_13740).
D-Mannose 6-phosphate <=> D-Mannose 1-phosphate (R01818, EC 5.4.2.8). Catalysed by phosphomannomutase: GJV80_22805.
D-Mannose 1-phosphate <=> GDP-mannose. GTP + D-Mannose 1-phosphate <=> Diphosphate + GDP-mannose (R00885, EC 2.7.7.13). Catalysed by mannose-1-phosphate guanylyltransferase: GJV80_00170.
L-Galactose <=> L-Galactono-1,4-lactone. L-Galactose + NAD+ <=> L-Galactono-1,4-lactone + NADH + H+ (R07675, EC 1.1.1.122). Catalysed by D-threo-aldose 1-dehydrogenase: GJV80_12490.
Isopenicillin N <=> Penicillin N (R04147, EC 5.1.1.17). Catalysed by isopenicillin-N epimerase: GJV80_09610.
Anthraniloyl-CoA <=> 2-Methylquinolin-4-ol. Anthraniloyl-CoA + 2 Malonyl-CoA <=> 2-Methylquinolin-4-ol + 3 CO2 + 3 CoA (R12049, EC 2.3.1.-). Catalysed by acyl carrier protein: GJV80_02465, GJV80_14855.
Indoleglycerol phosphate <=> Indole. Indoleglycerol phosphate <=> Indole + D-Glyceraldehyde 3-phosphate (R02340, EC 4.2.1.20). Catalysed by tryptophan synthase alpha chain: GJV80_05755; tryptophan synthase beta chain: trpB.
L-Methionine <=> S-Adenosyl-L-methionine. Orthophosphate + Diphosphate + S-Adenosyl-L-methionine <=> ATP + L-Methionine + H2O (R00177, EC 2.5.1.6). Catalysed by S-adenosylmethionine synthetase: GJV80_07765.
2-Dehydropantoate <=> (R)-Pantoate. (R)-Pantoate + NADP+ <=> 2-Dehydropantoate + NADPH + H+ (R02472, EC 1.1.1.169). Catalysed by 2-dehydropantoate 2-reductase: GJV80_14205.
Fe-coproporphyrin III <=> Heme. Fe-coproporphyrin III + 2 Hydrogen peroxide <=> Heme + 2 CO2 + 4 H2O (R11522, EC 1.3.98.5). Catalysed by hydrogen peroxide-dependent heme synthase: GJV80_08825.
L-Arogenate <=> L-Phenylalanine. L-Arogenate <=> L-Phenylalanine + H2O + CO2 (R00691, EC 4.2.1.51). Catalysed by prephenate dehydratase: pheA.
L-Histidine => Hercynine. L-Histidine + 3 S-Adenosyl-L-methionine + H+ <=> Hercynine + 3 S-Adenosyl-L-homocysteine (R01169, EC 2.1.1.44). Catalysed by L-histidine Nalpha-methyltransferase: egtD (GJV80_10935).
Acyl-carrier protein + Malonyl-CoA <=> Malonyl-[acyl-carrier protein]. Malonyl-CoA + Acyl-carrier protein <=> CoA + Malonyl-[acyl-carrier protein] (R01626, EC 2.3.1.39). Catalysed by [acyl-carrier-protein] S-malonyltransferase: GJV80_02470, GJV80_14910.
Ultra-long-chain mono-unsaturated trans-2-enoyl-[acyl-carrier protein] <=> Ultra-long-chain mono-unsaturated acyl-[acyl-carrier protein]. Ultra-long-chain mono-unsaturated acyl-[acyl-carrier protein] + NAD+ <=> Ultra-long-chain mono-unsaturated trans-2-enoyl-[acyl-carrier protein] + NADH + H+ (R13269, EC 1.3.1.118). Catalysed by meromycolic acid enoyl-[acyl-carrier protein] reductase: fabI (GJV80_03390).
Ultra-long-chain di-unsaturated trans-2-enoyl-[acyl-carrier protein] <=> Ultra-long-chain di-unsaturated acyl-[acyl-carrier protein]. Ultra-long-chain di-unsaturated acyl-[acyl-carrier protein] + NAD+ <=> Ultra-long-chain di-unsaturated trans-2-enoyl-[acyl-carrier protein] + NADH + H+ (R13273, EC 1.3.1.118). Catalysed by meromycolic acid enoyl-[acyl-carrier protein] reductase: fabI.
Acetyl-CoA <=> Malonyl-CoA. ATP + Acetyl-CoA + HCO3- <=> ADP + Orthophosphate + Malonyl-CoA (R00742, EC 6.4.1.2). Catalysed by acetyl-CoA/propionyl-CoA/long-chain acyl-CoA carboxylase, biotin carboxylase, biotin carboxyl carrier protein: GJV80_22855; acetyl-CoA/propionyl-CoA carboxylase carboxyl transferase subunit: GJV80_02455.
Acetaldehyde <=> Acetate. Acetaldehyde + NAD+ + H2O <=> Acetate + NADH + H+ (R00710, EC 1.2.1.3). Catalysed by aldehyde dehydrogenase (NAD+): GJV80_22760.
Acetate <=> Acetyl-CoA. ATP + Acetate + CoA <=> AMP + Diphosphate + Acetyl-CoA (R00235, EC 6.2.1.1). Catalysed by acetyl-CoA synthetase: GJV80_09230, acs (GJV80_15505).
Propanoyl-CoA + Acetyl-CoA <=> 2-Methylacetoacetyl-CoA. Propanoyl-CoA + Acetyl-CoA <=> CoA + 2-Methylacetoacetyl-CoA (R00927, EC 2.3.1.16). Catalysed by acetyl-CoA acyltransferase: GJV80_08860, GJV80_16535.
cis-beta-D-Glucosyl-2-hydroxycinnamate <=> cis-2-Hydroxycinnamate. cis-beta-D-Glucosyl-2-hydroxycinnamate + H2O <=> cis-2-Hydroxycinnamate + D-Glucose (R04998, EC 3.2.1.21). Catalysed by beta-glucosidase: GJV80_19275; beta-glucosidase: GJV80_03855.
Malonyl-CoA <=> Dodecanoyl-[acyl-carrier protein]. Malonyl-CoA + Acetyl-CoA <=> Dodecanoyl-[acyl-carrier protein] (R11671). Catalysed by 3-oxoacyl-[acyl-carrier protein] reductase: GJV80_00475, GJV80_03350, GJV80_03385, GJV80_06615; [acyl-carrier-protein] S-malonyltransferase: GJV80_02470, GJV80_14910.
Pyruvate <=> Acetyl-CoA. Pyruvate + CoA + NAD+ <=> Acetyl-CoA + CO2 + NADH + H+ (R00209, EC 1.2.1.104). Catalysed by pyruvate dehydrogenase E1 component: aceE (GJV80_02485); dihydrolipoyl dehydrogenase: lpdA, GJV80_11750; pyruvate dehydrogenase E2 component (dihydrolipoyllysine-residue acetyltransferase): sucB (GJV80_11755).
Pyruvate <=> Acetyl-CoA. 2 Reduced ferredoxin + Acetyl-CoA + CO2 + 2 H+ <=> 2 Oxidized ferredoxin + Pyruvate + CoA (R01196, EC 1.2.7.11). Catalysed by 2-oxoglutarate/2-oxoacid ferredoxin oxidoreductase subunit alpha: GJV80_20950; 2-oxoglutarate/2-oxoacid ferredoxin oxidoreductase subunit beta: GJV80_20945.
Sinapyl alcohol <=> Syringyl lignin (R03919, EC 1.11.1.21). Catalysed by catalase-peroxidase: katG (GJV80_09525).
L-Tyrosine <=> 3-(4-Hydroxyphenyl)pyruvate. L-Tyrosine + 2-Oxoglutarate <=> 3-(4-Hydroxyphenyl)pyruvate + L-Glutamate (R00734, EC 2.6.1.9). Catalysed by histidinol-phosphate aminotransferase: GJV80_05840, hisC.
Coniferyl alcohol <=> Guaiacyl lignin (R02596, EC 1.11.1.21). Catalysed by catalase-peroxidase: katG.
4-Coumaryl alcohol <=> p-Hydroxyphenyl lignin (R04007, EC 1.11.1.21). Catalysed by catalase-peroxidase: katG.
Isopentenyl diphosphate + Geranyl diphosphate <=> 2-cis,6-trans-Farnesyl diphosphate. Geranyl diphosphate + Isopentenyl diphosphate <=> 2-cis,6-trans-Farnesyl diphosphate + Diphosphate (R08528, EC 2.5.1.68). Catalysed by short-chain Z-isoprenyl diphosphate synthase: uppS (GJV80_03230), GJV80_12455.
Dimethylallyl diphosphate <=> tRNA containing 6-isopentenyladenosine. Dimethylallyl diphosphate + tRNA adenine <=> Diphosphate + tRNA containing 6-isopentenyladenosine (R01122, EC 2.5.1.75). Catalysed by tRNA dimethylallyltransferase: miaA (GJV80_09690).
Dimethylallyl diphosphate <=> 1-Hydroxy-2-methyl-2-butenyl 4-diphosphate. Dimethylallyl diphosphate + 2 Oxidized ferredoxin + H2O <=> 1-Hydroxy-2-methyl-2-butenyl 4-diphosphate + 2 Reduced ferredoxin + 2 H+ (R08210, EC 1.17.7.4). Catalysed by 4-hydroxy-3-methylbut-2-en-1-yl diphosphate reductase: GJV80_12400.
Menaquinone <=> Menaquinol. Menaquinone + H+ + NADH <=> Menaquinol + NAD+ (R02964, EC 1.6.5.2). Catalysed by NAD(P)H dehydrogenase (quinone): GJV80_03115, GJV80_21765.
6-Amino-6-deoxyfutalosine <=> Futalosine. 6-Amino-6-deoxyfutalosine + H2O <=> Futalosine + Ammonia (R10695, EC 3.5.4.40). Catalysed by aminodeoxyfutalosine deaminase: add (GJV80_07395).
Phylloquinol <=> Phylloquinone. Phylloquinone + NADH + H+ <=> Phylloquinol + NAD+ (R03816, EC 1.6.5.2). Catalysed by NAD(P)H dehydrogenase (quinone): GJV80_03115, GJV80_21765.
Diacetyl <=> (S)-Acetoin. Diacetyl + NADH + H+ <=> (S)-Acetoin + NAD+ (R09078, EC 1.1.1.304). Catalysed by meso-butanediol dehydrogenase / (S,S)-butanediol dehydrogenase / diacetyl reductase: GJV80_11085.
2-Oxoglutarate <=> Succinyl-CoA. 2 Reduced ferredoxin + Succinyl-CoA + CO2 + 2 H+ <=> 2 Oxidized ferredoxin + 2-Oxoglutarate + CoA (R01197, EC 1.2.7.11, 1.2.7.3). Catalysed by 2-oxoglutarate/2-oxoacid ferredoxin oxidoreductase subunit alpha: GJV80_20950; 2-oxoglutarate/2-oxoacid ferredoxin oxidoreductase subunit beta: GJV80_20945.
2-Oxoglutarate <=> Succinyl-CoA. 2-Oxoglutarate + CoA + NAD+ <=> Succinyl-CoA + CO2 + NADH + H+ (R08549, EC 1.2.1.105). Catalysed by dihydrolipoyl dehydrogenase: lpdA, GJV80_11750; multifunctional 2-oxoglutarate metabolism enzyme: GJV80_05200.
L-Glutamate <=> 2-Oxoglutarate. 2 L-Glutamate + NADP+ <=> L-Glutamine + 2-Oxoglutarate + NADPH + H+ (R00114, EC 1.4.1.13). Catalysed by glutamate synthase (NADPH) large chain: gltB (GJV80_05780); glutamate synthase (NADPH) small chain: gltD (GJV80_05785).
L-Glutamate <=> L-Glutamyl 5-phosphate. ATP + L-Glutamate <=> ADP + L-Glutamyl 5-phosphate (R00239, EC 2.7.2.11). Catalysed by glutamate 5-kinase: GJV80_01280.
L-Glutamate <=> N-Acetyl-L-glutamate. Acetyl-CoA + L-Glutamate <=> CoA + N-Acetyl-L-glutamate (R00259, EC 2.3.1.1). Catalysed by glutamate N-acetyltransferase / amino-acid N-acetyltransferase: argJ (GJV80_10560); N-acetylglutamate synthase: GJV80_12250.
N-Acetyl-L-glutamate <=> N-Acetyl-L-glutamate 5-phosphate. ATP + N-Acetyl-L-glutamate <=> ADP + N-Acetyl-L-glutamate 5-phosphate (R02649, EC 2.7.2.8). Catalysed by acetylglutamate kinase: argB (GJV80_10555).
Uroporphyrinogen I <=> Coproporphyrinogen I. Uroporphyrinogen I <=> Coproporphyrinogen I + 4 CO2 (R04972, EC 4.1.1.37). Catalysed by uroporphyrinogen decarboxylase: hemE.
Coproporphyrinogen III <=> Coproporphyrin III. Coproporphyrinogen III + 3 Oxygen <=> Coproporphyrin III + 3 Hydrogen peroxide (R04178, EC 1.3.3.15). Catalysed by protoporphyrinogen/coproporphyrinogen III oxidase: hemG.
Protoporphyrin <=> Magnesium protoporphyrin. ATP + Protoporphyrin + Magnesium cation + H2O <=> ADP + Orthophosphate + Magnesium protoporphyrin + 2 H+ (R03877, EC 6.6.1.1). Catalysed by magnesium chelatase subunit I: GJV80_09135.
Heme <=> Heme O. Heme + H2O + trans,trans-Farnesyl diphosphate <=> Heme O + Diphosphate (R07411, EC 2.5.1.141). Catalysed by heme o synthase: GJV80_03245.
Heme O <=> Heme A. Heme O + H2O + 2 Acceptor <=> Heme A + 2 Reduced acceptor (R07412, EC 1.17.99.9). Catalysed by heme a synthase: GJV80_03250.
3-Phospho-D-glycerate <=> 3-Phosphonooxypyruvate. 3-Phospho-D-glycerate + NAD+ <=> 3-Phosphonooxypyruvate + NADH + H+ (R01513, EC 1.1.1.95). Catalysed by D-3-phosphoglycerate dehydrogenase / 2-oxoglutarate reductase: serA (GJV80_05010).
L-Serine <=> Pyruvate. L-Serine <=> Pyruvate + Ammonia (R00220, EC 4.3.1.17). Catalysed by L-serine dehydratase: GJV80_13805.
L-Serine <=> O-Phospho-L-serine. O-Phospho-L-serine + H2O <=> L-Serine + Orthophosphate (R00582, EC 3.1.3.3). Catalysed by phosphoserine phosphatase: serB (GJV80_04600); phosphoserine phosphatase: GJV80_06665.
O-Phospho-L-serine <=> 3-Phosphonooxypyruvate. O-Phospho-L-serine + 2-Oxoglutarate <=> 3-Phosphonooxypyruvate + L-Glutamate (R04173, EC 2.6.1.52). Catalysed by phosphoserine aminotransferase: GJV80_13375.
L-Serine <=> L-Cysteine. L-Serine + Hydrogen sulfide <=> L-Cysteine + H2O (R00891, EC 4.2.1.22). Catalysed by cystathionine beta-synthase: GJV80_12675.
L-Serine <=> L-Cystathionine. L-Serine + L-Homocysteine <=> L-Cystathionine + H2O (R01290, EC 4.2.1.22). Catalysed by cystathionine beta-synthase: GJV80_12675.
L-Cystathionine <=> L-Homocysteine. L-Cystathionine + H2O <=> L-Homocysteine + Ammonia + Pyruvate (R01286, EC 4.4.1.13). Catalysed by cysteine-S-conjugate beta-lyase: GJV80_20140.
L-Homocysteine <=> L-Methionine. 5-Methyltetrahydrofolate + L-Homocysteine <=> Tetrahydrofolate + L-Methionine (R00946, EC 2.1.1.13). Catalysed by 5-methyltetrahydrofolate--homocysteine methyltransferase: metH (GJV80_07715).
2-(2'-Methylthio)ethylmalic acid <=> 3-(2'-Methylthio)ethylmalic acid (R08620, EC 4.2.1.170). Catalysed by 3-isopropylmalate/(R)-2-methylmalate dehydratase large subunit: leuC.
2-Oxo-5-methylthiopentanoic acid <=> Homomethionine. 2-Oxo-5-methylthiopentanoic acid + L-Amino acid <=> Homomethionine + 2-Oxo acid (R08622, EC 2.6.1.-). Catalysed by branched-chain amino acid aminotransferase: GJV80_10100, GJV80_19215.
L-Homocysteine <=> L-Methionine. 5-Methyltetrahydropteroyltri-L-glutamate + L-Homocysteine <=> Tetrahydropteroyltri-L-glutamate + L-Methionine (R04405, EC 2.1.1.14). Catalysed by 5-methyltetrahydropteroyltriglutamate--homocysteine methyltransferase: metE (GJV80_04395).
D-Glycerate <=> 2-Phospho-D-glycerate. D-Glycerate + ATP <=> 2-Phospho-D-glycerate + ADP (R08572, EC 2.7.1.165). Catalysed by glycerate 2-kinase: GJV80_09000, GJV80_11640.
2-Phospho-D-glycerate <=> Phosphoenolpyruvate. 2-Phospho-D-glycerate <=> Phosphoenolpyruvate + H2O (R00658, EC 4.2.1.11). Catalysed by enolase 1/2/3: GJV80_12800.
2-Phospho-D-glycerate <=> 3-Phospho-D-glycerate (R01518, EC 5.4.2.11). Catalysed by 2,3-bisphosphoglycerate-dependent phosphoglycerate mutase: GJV80_14040; 2,3-bisphosphoglycerate-dependent phosphoglycerate mutase: GJV80_01415.
Ammonia <=> Carbamoyl phosphate. ATP + Ammonia + HCO3- <=> ADP + Carbamoyl phosphate + H2O (R00150, EC 2.7.2.2). Catalysed by carbamate kinase: arcC (GJV80_12010).
Ammonia <=> L-Glutamine. L-Glutamine + H2O <=> L-Glutamate + Ammonia (R00256, EC 3.5.1.2, 6.3.5.5). Catalysed by carbamoyl-phosphate synthase large subunit: carB; carbamoyl-phosphate synthase small subunit: carA; phosphoribosylformylglycinamidine synthase subunit PurQ / glutaminase: purQ (GJV80_20305).
L-Proline <=> (S)-1-Pyrroline-5-carboxylate. L-Proline + NAD+ <=> (S)-1-Pyrroline-5-carboxylate + NADH + H+ (R01248, EC 1.5.1.2). Catalysed by pyrroline-5-carboxylate reductase: proC (GJV80_14545).
L-Proline <=> (S)-1-Pyrroline-5-carboxylate. L-Proline + NADP+ <=> (S)-1-Pyrroline-5-carboxylate + NADPH + H+ (R01251, EC 1.5.1.2). Catalysed by pyrroline-5-carboxylate reductase: proC.
L-Proline <=> (S)-1-Pyrroline-5-carboxylate. L-Proline + Quinone <=> (S)-1-Pyrroline-5-carboxylate + Hydroquinone (R01253, EC 1.5.5.2). Catalysed by proline dehydrogenase: GJV80_14560; RHH-type transcriptional regulator, proline utilization regulon repressor / proline dehydrogenase / delta 1-pyrroline-5-carboxylate dehydrogenase: GJV80_14660.
ATP + Glycerol <=> ADP + sn-Glycerol 3-phosphate (R00847, EC 2.7.1.30). Catalysed by glycerol kinase: glpK (GJV80_09225).
Links sn-Glycerol 3-phosphate and Glycerol. sn-Glycerol 3-phosphate + H2O <=> Glycerol + Orthophosphate (R00841, EC 3.1.3.21). Catalysed by glycerol-1-phosphatase: GJV80_10465.
Links D-Glyceraldehyde and D-Glycerate. D-Glyceraldehyde + NAD+ + H2O <=> D-Glycerate + NADH + H+ (R01752, EC 1.2.1.3). Catalysed by aldehyde dehydrogenase (NAD+): GJV80_22760.
Phosphatidate <=> CDP-diacylglycerol. CTP + Phosphatidate <=> Diphosphate + CDP-diacylglycerol (R01799, EC 2.7.7.41). Catalysed by phosphatidate cytidylyltransferase: GJV80_03535.
Phosphatidate <=> 1-Acyl-sn-glycerol 3-phosphate. Phosphatidate + CoA <=> 1-Acyl-sn-glycerol 3-phosphate + Acyl-CoA (R02241, EC 2.3.1.51). Catalysed by 1-acyl-sn-glycerol-3-phosphate acyltransferase: GJV80_02640, GJV80_02645, GJV80_05900, GJV80_06065, GJV80_16925.
Phosphatidylcholine <=> 1,2-Diacyl-sn-glycerol. Phosphatidylcholine + H2O <=> 1,2-Diacyl-sn-glycerol + Choline phosphate (R01312, EC 3.1.4.3). Catalysed by phospholipase C: GJV80_06980, GJV80_08310.
1,2-Diacyl-sn-glycerol <=> Phosphatidate. ATP + 1,2-Diacyl-sn-glycerol <=> ADP + Phosphatidate (R02240, EC 2.7.1.107). Catalysed by diacylglycerol kinase (ATP): GJV80_07730, GJV80_10275, GJV80_16330.
Links Triacylglycerol and 1,2-Diacyl-sn-glycerol. Triacylglycerol + CoA <=> 1,2-Diacyl-sn-glycerol + Acyl-CoA (R02251, EC 2.3.1.20). Catalysed by wax synthase / diacylglycerol O-acyltransferase: GJV80_04415.
Phosphatidylethanolamine <=> 1,2-Diacyl-sn-glycerol. Phosphatidylethanolamine + H2O <=> 1,2-Diacyl-sn-glycerol + Ethanolamine phosphate (R02052, EC 3.1.4.3). Catalysed by phospholipase C: GJV80_06980, GJV80_08310.
ADP <=> ATP. ATP + NDP <=> ADP + Nucleoside triphosphate (R00331, EC 2.7.4.6). Catalysed by nucleoside-diphosphate kinase: GJV80_01175.
L-Glutamate 5-semialdehyde <=> L-Glutamyl 5-phosphate. L-Glutamate 5-semialdehyde + Orthophosphate + NADP+ <=> L-Glutamyl 5-phosphate + NADPH + H+ (R03313, EC 1.2.1.41). Catalysed by glutamate-5-semialdehyde dehydrogenase: GJV80_01335.
N-Acetyl-L-glutamate 5-semialdehyde <=> N-Acetyl-L-glutamate 5-phosphate. N-Acetyl-L-glutamate 5-semialdehyde + Orthophosphate + NADP+ <=> N-Acetyl-L-glutamate 5-phosphate + NADPH + H+ (R03443, EC 1.2.1.38). Catalysed by N-acetyl-gamma-glutamyl-phosphate reductase: GJV80_10565.
